BiGGr 562_50567: Nitrogen metabolism
Organism: Escherichia coli (genome 562.50567)
14 reactions and 10 genes.
The model file names no subsystems; reactions are grouped by the subsystem or pathway that their identifiers have in BiGG, VMH, KEGG or MetaCyc, so a group may be only a fragment of its pathway.

1. HCO3 equilibration reaction
   CO2 + H2O <-> hydron + hydrogencarbonate  (cytosol)
   Genes: DKLOCOCN_04246
   Rhea 10748

2. Cyanate aminohydrolase, EC 4.2.1.104
   cyanate + 3 hydron + hydrogencarbonate -> 2 CO2 + ammonium  (cytosol)
   Genes: GAP

3. Ureidoglycolate hydrolase, EC 3.5.1.116, 3.5.3.19
   H2O + 2 hydron + (-)-ureidoglycolate -> CO2 + glyoxylate + 2 ammonium  (cytosol)
   Genes: DKLOCOCN_03892
   Rhea 19809

4. Carbamate kinase, EC 2.7.2.2
   ATP(4-) + CO2 + ammonium <-> ADP(3-) + carbamoyl phosphate(2-) + 2 hydron  (cytosol)
   Genes: DKLOCOCN_03877

5. NADH:flavorubredoxin oxidoreductase, EC 1.7.1.14
   hydron + NADH(2-) + 2 nitric oxide -> H2O + dinitrogen oxide + NAD(1-)  (cytosol)
   Genes: DKLOCOCN_01425 and DKLOCOCN_01426
   Rhea 29607

6. Allantoate amidinohydrolase
   allantoate + H2O + 2 hydron -> CO2 + ammonium + (S)-2-ureidoglycine zwitterion  (cytosol)
   Genes: DKLOCOCN_03882
   Rhea 27485

7. ureidoglycine aminohydrolase
   H2O + (S)-2-ureidoglycine zwitterion -> ammonium + (-)-ureidoglycolate  (cytosol)
   Genes: DKLOCOCN_03883
   Rhea 25241

8. allantoinase, EC 3.5.2.5
   1-(5-hydroxy-2-oxo-2,3-dihydroimidazol-4-yl)urea + H2O -> allantoate + hydron  (cytosol)
   Genes: DKLOCOCN_03886

9. nitric oxide dioxygenase, EC 1.14.12.17
   NADPH(4-) + 2 nitric oxide + 2 dioxygen -> hydron + NADP(3-) + 2 nitrate  (cytosol)
   Genes: DKLOCOCN_01615
   Rhea 19465

10. nitric oxide dioxygenase, EC 1.14.12.17
   NADH(2-) + 2 nitric oxide + 2 dioxygen -> hydron + NAD(1-) + 2 nitrate  (cytosol)
   Genes: DKLOCOCN_01615
   Rhea 19469

11. oxamate transcarbamoylase, EC 2.1.3.5
   oxalurate + phosphate -> carbamoyl phosphate(2-) + oxamate  (cytosol)
   Rhea 22984

12. 4-(2-Aminoethyl)-1,2-benzenediol:oxygen oxidoreductase(deaminating)(flavin-containing), EC 1.4.3.21, 1.4.3.4, 1.4.9.2
   dopaminium(1+) + H2O + dioxygen -> 3,4-dihydroxyphenylacetaldehyde + hydrogen peroxide + ammonium  (periplasm)
   Genes: GAP
   Rhea 27946

13. Tyramine:oxygen oxidoreductase(deaminating)(flavin-containing) (periplasm), EC 1.4.3.21, 1.4.3.22, 1.4.3.4
   H2O + dioxygen + tyraminium -> (4-hydroxyphenyl)acetaldehyde + hydrogen peroxide + ammonium  (periplasm)
   Genes: GAP
   Rhea 30591

14. Phenethylamine oxidase, EC 1.4.3.21, 1.4.3.22, 1.4.3.4
   H2O + dioxygen + 2-phenylethanaminium -> hydrogen peroxide + ammonium + phenylacetaldehyde  (periplasm)
   Genes: GAP
   Rhea 25265

Genes: DKLOCOCN_04246, DKLOCOCN_03886, DKLOCOCN_03892, DKLOCOCN_03877, DKLOCOCN_01615, DKLOCOCN_01425, DKLOCOCN_01426, DKLOCOCN_03882, DKLOCOCN_03883, GAP